Path2Models BMID000000141229: Pyrimidine metabolism
Organism: Xylella fastidiosa (strain M12)
57 reactions and 58 genes.
The model assigns no subsystems; reactions are grouped by the KEGG pathway of their KEGG reaction, so a group may be only a fragment of its pathway. Arrows are two-way because the pipeline did not curate directions.

1. ATP:UMP phosphotransferase (MNXR56029_i), EC 2.7.4.14, 2.7.4.22, 2.7.4.25, 2.7.4.4
   UDP + ADP <-> ATP + UMP(2-)  (intracellular)
   Genes: Xfasm12_0368 or Xfasm12_1598 or MetaCyc_GH0D_387_MONOMER or MetaCyc_GH0D_1633_MONOMER

2. Uridine 5'-monophosphate phosphohydrolase (MNXR3875_i), EC 3.1.3.1, 3.1.3.2, 3.1.3.25, 3.1.3.31, 3.1.3.5, 3.1.4.16
   H2O + UMP(2-) <-> uridine + phosphate  (intracellular)
   Genes: Xfasm12_0936 or Xfasm12_1992

3. GTP:uridine 5'-phosphotransferase (MNXR56043_i), EC 2.7.1.48
   H(+) + uridine + GTP <-> H(+) + GDP(2-) + UMP(2-)  (intracellular)

4. GTP:cytidine 5'-phosphotransferase (MNXR55181_i), EC 2.7.1.-, 2.7.1.48
   H(+) + cytidine + GTP <-> H(+) + GDP(2-) + CMP  (intracellular)

5. orotidine-5'-phosphate carboxy-lyase (UMP-forming) (MNXR3967_i), EC 4.1.1.23
   H(+) + orotidine 5'-phosphate(3-) <-> CO(2) + UMP(2-)  (intracellular)
   Genes: Xfasm12_0029 or MetaCyc_GH0D_30_MONOMER

6. UDP-glucose glucophosphohydrolase (MNXR39729_i), EC 3.6.1.45, 3.6.1.8, 3.6.1.9
   H2O + UDP-D-glucose(2-) <-> 2 H(+) + UMP(2-) + alpha-D-glucose 1-phosphate(2-)  (intracellular)
   Genes: Xfasm12_0158

7. Uridine triphosphate pyrophosphohydrolase (MNXR3903_i), EC 3.1.3.31, 3.1.4.1, 3.6.1.19, 3.6.1.23, 3.6.1.8, 3.6.1.9
   H(+) + diphosphate(3-) + UMP(2-) <-> UTP (3-) + H2O  (intracellular)
   Genes: Xfasm12_0158 or Xfasm12_0846

8. UTP:RNA uridylyltransferase (MNXR59158_i), EC 2.7.7.48, 2.7.7.52, 2.7.7.6
   diphosphate(3-) + A 3'-phosphopolynucleotide <-> UTP (3-) + A 3'-phosphopolynucleotide  (intracellular)
   Genes: Xfasm12_0518 or Xfasm12_0842 or Xfasm12_2195 or Xfasm12_2196

9. polyribonucleotide:phosphate uridylyltransferase (MNXR59153_i), EC 2.7.7.8
   UDP + A 3'-phosphopolynucleotide <-> A 3'-phosphopolynucleotide + phosphate  (intracellular)
   Genes: Xfasm12_0207

10. CTP:RNA cytidylyltransferase (DNA-directed) (MNXR59157_i), EC 2.7.7.48, 2.7.7.6
   A 3'-phosphopolynucleotide + CTP(3-) <-> diphosphate(3-) + A 3'-phosphopolynucleotide  (intracellular)
   Genes: Xfasm12_0518 or Xfasm12_0842 or Xfasm12_2195 or Xfasm12_2196

11. polyribonucleotide:phosphate cytidylyltransferase (MNXR59155_i), EC 2.7.7.8
   CDP + A 3'-phosphopolynucleotide <-> A 3'-phosphopolynucleotide + phosphate  (intracellular)
   Genes: Xfasm12_0207

12. Orotidine-5'-phosphate:diphosphate phospho-alpha-D-ribosyl-transferase (MNXR55810_i), EC 2.4.2.10
   orotate + 5-phosphoribosyl diphosphate <-> diphosphate(3-) + orotidine 5'-phosphate(3-)  (intracellular)
   Genes: Xfasm12_0130 or MetaCyc_GH0D_138_MONOMER

13. Deoxycytidine triphosphate:DNA deoxynucleotidyltransferase (DNA-directed) (MNXR14584_i), EC 2.7.7.7
   diphosphate(3-) + DNA <-> dCTP(3-) + DNA  (intracellular)
   Genes: Xfasm12_0002 or Xfasm12_0112 or Xfasm12_0174 or Xfasm12_0448 or Xfasm12_1217 or Xfasm12_1361 or Xfasm12_1378 or Xfasm12_1640

14. ATP:dCDP phosphotransferase (MNXR55764_i), EC 2.7.4.6
   H(+) + ATP + dCDP <-> dCTP(3-) + ADP  (intracellular)
   Genes: Xfasm12_1781 or MetaCyc_GH0D_1818_MONOMER

15. dCTP aminohydrolase (MNXR1475_i), EC 3.5.4.13, 3.5.4.14
   H(+) + H2O + dCTP(3-) <-> NH4(+) + dUTP(3-)  (intracellular)
   Genes: Xfasm12_2079 or MetaCyc_GH0D_2120_MONOMER

16. dUTP nucleotidohydrolase (MNXR1816_i), EC 3.6.1.19, 3.6.1.23
   H2O + dUTP(3-) <-> H(+) + diphosphate(3-) + dUMP  (intracellular)
   Genes: Xfasm12_0127 or Xfasm12_0846 or MetaCyc_GH0D_135_MONOMER

17. ATP:dUMP phosphotransferase (MNXR56041_i), EC 2.7.4.14, 2.7.4.22, 2.7.4.25, 2.7.4.4, 2.7.4.9, 2.7.4.-
   dUDP + ADP <-> dUMP + ATP  (intracellular)
   Genes: Xfasm12_1726

18. 5,10-Methylenetetrahydrofolate:dUMP C-methyltransferase (MNXR5095_i), EC 2.1.1.45
   (6R)-5,10-methylenetetrahydrofolate + dUMP <-> dTMP + dihydrofolate(2-)  (intracellular)
   Genes: Xfasm12_1504 or MetaCyc_GH0D_1538_MONOMER

19. ATP:dTMP phosphotransferase (MNXR55303_i), EC 2.7.4.12, 2.7.4.9
   dTDP + ADP <-> dTMP + ATP  (intracellular)
   Genes: Xfasm12_1726 or MetaCyc_GH0D_1762_MONOMER

20. Thymidylate 5'-phosphohydrolase (MNXR3878_i), EC 3.1.3.35, 3.1.3.5
   H2O + dTMP <-> thymidine + phosphate  (intracellular)
   Genes: Xfasm12_0936 or Xfasm12_1992

21. ATP:thymidine 5'-phosphotransferase (MNXR5091_i), EC 2.7.1.21
   H(+) + dTMP + ADP <-> ATP + thymidine  (intracellular)

22. thymidine:phosphate deoxy-alpha-D-ribosyltransferase (MNXR5093_i), EC 2.4.2.2, 2.4.2.4
   thymidine + phosphate <-> thymine + 2-deoxy-alpha-D-ribose 1-phosphate(2-)  (intracellular)

23. deoxythymidine triphosphate:DNA deoxynucleotidyltransferase (DNA-directed) (MNXR14585_i), EC 2.7.7.7
   diphosphate(3-) + DNA <-> dTTP(3-) + DNA  (intracellular)
   Genes: Xfasm12_0002 or Xfasm12_0112 or Xfasm12_0174 or Xfasm12_0448 or Xfasm12_1217 or Xfasm12_1361 or Xfasm12_1378 or Xfasm12_1640

24. ATP:dTDP phosphotransferase (MNXR55761_i), EC 2.7.4.6
   H(+) + dTDP + ATP <-> dTTP(3-) + ADP  (intracellular)
   Genes: Xfasm12_1781 or MetaCyc_GH0D_1818_MONOMER

25. CTP diphosphohydrolase (diphosphate-forming) (MNXR3899_i), EC 3.6.1.-, 3.6.1.19, 3.6.1.8
   H2O + CTP(3-) <-> H(+) + diphosphate(3-) + CMP  (intracellular)
   Genes: Xfasm12_0158

26. UMP:diphosphate phospho-alpha-D-ribosyltransferase (MNXR56037_i), EC 2.4.2.9
   uracil + 5-phosphoribosyl diphosphate <-> diphosphate(3-) + UMP(2-)  (intracellular)

27. ATP:uridine 5'-phosphotransferase (MNXR5306_i), EC 2.7.1.48
   H(+) + ADP + UMP(2-) <-> uridine + ATP  (intracellular)

28. Uridine:phosphate alpha-D-ribosyltransferase (MNXR4548_i), EC 2.4.2.2, 2.4.2.3
   uridine + phosphate <-> uracil + alpha-D-ribose 1-phosphate(2-)  (intracellular)

29. Cytosine aminohydrolase (MNXR1306_i), EC 3.5.4.1
   H(+) + H2O + cytosine <-> NH4(+) + uracil  (intracellular)
   Genes: MetaCyc_GH0D_345_MONOMER

30. CTP aminohydrolase (MNXR1476_i), EC 3.5.4.13
   H(+) + H2O + CTP(3-) <-> UTP (3-) + NH4(+)  (intracellular)
   Genes: Xfasm12_2079

31. UTP:ammonia ligase (ADP-forming) (MNXR1317_i), EC 6.3.4.2
   2 H(+) + CTP(3-) + ADP + phosphate <-> UTP (3-) + NH4(+) + ATP  (intracellular)
   Genes: Xfasm12_0614

32. Cytidine aminohydrolase (MNXR1374_i), EC 3.5.4.5
   H(+) + H2O + cytidine <-> NH4(+) + uridine  (intracellular)

33. ATP:UDP phosphotransferase (MNXR55759_i), EC 2.7.4.6
   H(+) + UDP + ATP <-> UTP (3-) + ADP  (intracellular)
   Genes: Xfasm12_1781 or MetaCyc_GH0D_1818_MONOMER

34. UTP:L-glutamine amido-ligase (ADP-forming) (MNXR32700_i), EC 6.3.4.2
   2 H(+) + CTP(3-) + ADP + L-glutamate + phosphate <-> UTP (3-) + H2O + ATP + L-glutamine zwitterion  (intracellular)
   Genes: Xfasm12_0614 or MetaCyc_GH0D_642_MONOMER

35. hydrogen-carbonate:L-glutamine amido-ligase (ADP-forming, carbamate-phosphorylating) (MNXR33037_i), EC 6.3.5.5
   H2O + 2 ATP + L-glutamine zwitterion + bicarbonate <-> 2 H(+) + carbamoyl phosphate(2-) + 2 ADP + L-glutamate + phosphate  (intracellular)
   Genes: Xfasm12_0451 or Xfasm12_0452 or MetaCyc_GH0D_473_MONOMER or MetaCyc_GH0D_474_MONOMER

36. carbamoyl-phosphate:L-aspartate carbamoyltransferase (MNXR856_i), EC 2.1.3.2
   H(+) + N-carbamoyl-L-aspartate(2-) + phosphate <-> carbamoyl phosphate(2-) + L-aspartate(1-)  (intracellular)
   Genes: Xfasm12_1426 or MetaCyc_GH0D_1460_MONOMER

37. UTP phosphohydrolase (MNXR55756_i), EC 3.1.3.31, 3.1.3.8, 3.6.1.15, 3.6.1.28, 3.6.1.3, 3.6.1.39, 3.6.1.5, 3.6.1.6, 3.6.1.9, 3.6.3.44, 3.6.4.1, 3.6.4.12, 3.6.4.13, 3.6.4.2, 3.6.4.8, 3.6.4.9
   H(+) + H(+) + UDP + phosphate <-> UTP (3-) + H2O  (intracellular)

38. uracil hydro-lyase (adding D-ribose 5-phosphate;pseudouridine-5'-phosphate-forming) (MNXR56054_i), EC 3.2.-.-, 4.2.1.70
   H2O + pseudouridine 5'-phosphate(2-) <-> uracil + D-ribose 5-phosphate  (intracellular)
   Genes: MetaCyc_GH0D_1648_MONOMER or MetaCyc_GH0D_2217_MONOMER or MetaCyc_GH0D_220_MONOMER or MetaCyc_GH0D_754_MONOMER or MetaCyc_GH0D_1958_MONOMER

39. UDP phosphohydrolase (MNXR55754_i), EC 3.1.3.31, 3.6.1.15, 3.6.1.22, 3.6.1.42, 3.6.1.5, 3.6.1.6, 3.6.1.9, 3.6.4.9
   UDP + H2O <-> H(+) + UMP(2-) + phosphate  (intracellular)

40. ATP:dUDP phosphotransferase (MNXR55763_i), EC 2.7.4.6
   H(+) + ATP + dUDP <-> dUTP(3-) + ADP  (intracellular)
   Genes: Xfasm12_1781

41. (S)-dihydroorotate:fumarate oxidoreductase (MNXR9364_i), EC 1.3.98.1
   orotate + succinate(2-) <-> (S)-dihydroorotate + fumarate(2-)  (intracellular)
   Genes: Xfasm12_2143 or MetaCyc_GH0D_2184_MONOMER

42. (S)-dihydroorotate amidohydrolase (MNXR1576_i), EC 3.5.2.3
   H2O + (S)-dihydroorotate <-> H(+) + N-carbamoyl-L-aspartate(2-)  (intracellular)
   Genes: Xfasm12_0305 or MetaCyc_GH0D_474_MONOMER

43. (S)-dihydroorotate:quinone oxidoreductase (MNXR59294_i), EC 1.3.5.2
   orotate + a quinol <-> a quinone + (S)-dihydroorotate  (intracellular)
   Genes: Xfasm12_2143

44. (S)-dihydroorotate:NAD+ oxidoreductase (MNXR5700_i), EC 1.3.1.14, 1.3.3.2, 1.3.99.11
   H(+) + NADH(2-) + orotate <-> (S)-dihydroorotate + NAD(+)  (intracellular)
   Genes: Xfasm12_2143

45. Cytidine-5'-monophosphate phosphohydrolase (MNXR3877_i), EC 3.1.3.1, 3.1.3.2, 3.1.3.5
   H2O + CMP <-> cytidine + phosphate  (intracellular)
   Genes: Xfasm12_0936 or Xfasm12_1992

46. ATP:cytidine 5'-phosphotransferase (MNXR1376_i), EC 2.7.1.-, 2.7.1.48, 2.7.1.76
   H(+) + CMP + ADP <-> ATP + cytidine  (intracellular)

47. ATP:pseudouridine 5'-phosphotransferase (MNXR8046_i), EC 2.7.1.83
   H(+) + pseudouridine 5'-phosphate(2-) + ADP <-> ATP + pseudouridine  (intracellular)

48. 2'-Deoxyuridine 5'-diphosphate:oxidized-thioredoxin 2'-oxidoreductase (MNXR55892_i), EC 1.17.4.1
   thioredoxin + UDP <-> thioredoxin disulfide + H2O + dUDP  (intracellular)
   Genes: Xfasm12_0537 or Xfasm12_0538 or MetaCyc_GH0D_564_MONOMER or MetaCyc_GH0D_565_MONOMER

49. NADPH:oxidized-thioredoxin oxidoreductase (MNXR5117_i), EC 1.6.4.5, 1.8.1.9
   H(+) + thioredoxin disulfide + NADPH <-> thioredoxin + NADP(+)  (intracellular)
   Genes: Xfasm12_0791 or MetaCyc_GH0D_819_MONOMER

50. 2'-Deoxycytidine diphosphate:oxidized-thioredoxin 2'-oxidoreductase (MNXR55890_i), EC 1.17.4.1
   thioredoxin + CDP <-> thioredoxin disulfide + H2O + dCDP  (intracellular)
   Genes: Xfasm12_0537 or Xfasm12_0538

51. ATP:dCMP phosphotransferase (MNXR55188_i), EC 2.7.4.14, 2.7.4.25, 2.7.4.-
   dCDP + ADP <-> dCMP(2-) + ATP  (intracellular)
   Genes: Xfasm12_1598 or MetaCyc_GH0D_1633_MONOMER

52. 2'-Deoxycytidine 5'-monophosphate phosphohydrolase (MNXR3876_i), EC 3.1.3.-, 3.1.3.5
   H2O + dCMP(2-) <-> 2'-deoxycytidine + phosphate  (intracellular)
   Genes: Xfasm12_0936 or Xfasm12_1992

53. dCDP nucleotidohydrolase (MNXR55753_i), EC 3.6.1.12, 3.6.1.15, 3.6.1.19, 3.6.1.6, 3.6.1.9
   H2O + dCDP <-> H(+) + dCMP(2-) + phosphate  (intracellular)
   Genes: Xfasm12_1598

54. ATP:CDP phosphotransferase (MNXR55760_i), EC 2.7.4.3, 2.7.4.6
   H(+) + CDP + ATP <-> CTP(3-) + ADP  (intracellular)
   Genes: Xfasm12_1781 or MetaCyc_GH0D_1818_MONOMER

55. CTP phosphohydrolase (MNXR55788_i), EC 3.1.3.2, 3.1.3.8, 3.1.4.16, 3.1.4.37, 3.6.1.15, 3.6.1.28, 3.6.1.3, 3.6.1.5, 3.6.1.6, 3.6.1.9, 3.6.3.44, 3.6.4.1, 3.6.4.12, 3.6.4.13, 3.6.4.2, 3.6.4.8, 3.6.4.9
   H2O + CTP(3-) <-> H(+) + CDP + phosphate  (intracellular)

56. ATP:CMP phosphotransferase (MNXR55182_i), EC 2.7.4.14, 2.7.4.25, 2.7.4.3
   CDP + ADP <-> ATP + CMP  (intracellular)
   Genes: Xfasm12_1598 or MetaCyc_GH0D_1633_MONOMER

57. CDP phosphohydrolase (MNXR59079_i), EC 3.1.3.2, 3.1.3.31, 3.1.4.16, 3.1.4.37, 3.6.1.15, 3.6.1.5, 3.6.1.6, 3.6.1.9, 3.6.4.9
   H2O + CDP <-> H(+) + CMP + phosphate  (intracellular)